A KEGG organism pathway
Organism: Escherichia coli LF82 (Prokaryotes > Bacteria > Enterobacteria > Escherichia)
Derived from the reference map by orthology, which does not show that the pathway is active here.

## Interactions and regulation (reference wiring, genes placed by orthology)
  Key: -> activation, -| inhibition, => induced expression, =| repressed expression, --- binding, -+- dissociation, ..> indirect effect, -/- lost interaction, ... state change.
  ptsI -> unnamed protein product/ptsH (phosphorylation)
  unnamed protein product/ptsH -> the complex of crr + ptsG; nagE; the complex of malX/LF82_450 [malX] + crr; bglF; the complex of ascF + crr; the complex of treB + crr; the complex of murP + crr; the complex of chbC/LF82_256 [celB] + chbB/LF82_257 [celA] + chbA/LF82_255 [celC]; cmtB/cmtA/mtlA; the complex of manZ + manY + manX; the complex of LF82_633 [sorM] + LF82_634 [sorA] + LF82_635 [sorB] + LF82_636 [sorF]; the complex of agaV + LF82_513 [agaE] + agaW + LF82_514 [agaF]; the complex of agaB + LF82_514 [agaF] + agad + agac; the complex of srlE + srlB + srlA; the complex of unnamed protein product/gatB + gatC group (gatC, LF82_325 [gatC], LF82_536 [gatC], LF82_322 [gatC]) + gatA group (gatA, LF82_323 [gatA], LF82_326 [gatA], LF82_535 [gatA]); the complex of ulaA + ulac + ulaB; LF82_585 [ptsG] (phosphorylation)
  The complex of crr + ptsG is linked to D-Glucose 6-phosphate (relation type not given)
  The complex of manZ + manY + manX is linked to D-Mannose 6-phosphate (relation type not given)
  LF82_585 [ptsG] is linked to D-Glucose 6-phosphate (relation type not given)
  nagE is linked to N-Acetyl-D-glucosamine 6-phosphate (relation type not given)
  The complex of malX/LF82_450 [malX] + crr is linked to Maltose 6'-phosphate/D-Glucose 6-phosphate (relation type not given)
  The complex of LF82_633 [sorM] + LF82_634 [sorA] + LF82_635 [sorB] + LF82_636 [sorF] is linked to Sorbose 1-phosphate (relation type not given)
  bglF is linked to Arbutin 6-phosphate/Salicin 6-phosphate (relation type not given)
  The complex of ascF + crr is linked to Arbutin 6-phosphate/Salicin 6-phosphate/6-Phospho-beta-D-glucosyl-(1,4)-D-glucose (relation type not given)
  The complex of agaB + LF82_514 [agaF] + agad + agac is linked to D-Galactosamine 6-phosphate (relation type not given)
  The complex of agaV + LF82_513 [agaE] + agaW + LF82_514 [agaF] is linked to N-Acetyl-D-galactosamine 6-phosphate (relation type not given)
  The complex of murP + crr is linked to N-Acetylmuramic acid 6-phosphate (relation type not given)
  The complex of treB + crr is linked to alpha,alpha'-Trehalose 6-phosphate (relation type not given)
  The complex of unnamed protein product/gatB + gatC group + gatA group is linked to Galactitol 1-phosphate (relation type not given)
  The complex of srlE + srlB + srlA is linked to Sorbitol 6-phosphate (relation type not given)
  cmtB/cmtA/mtlA is linked to D-Mannitol 1-phosphate (relation type not given)
  The complex of ulaA + ulac + ulaB is linked to L-Ascorbate 6-phosphate (relation type not given)
  The complex of chbC/LF82_256 [celB] + chbB/LF82_257 [celA] + chbA/LF82_255 [celC] is linked to N,N'-Diacetylchitobiose 6'-phosphate/6-Phospho-beta-D-glucosyl-(1,4)-D-glucose (relation type not given)
  ptsI -> fruB group (fruB, unnamed protein product, ptsH, LF82_722 [fruB]) (phosphorylation)
  fruB group -> fruA group (fruA, LF82_568 [fruA], LF82_569 [fruAb], LF82_570 [fruB]) (phosphorylation)
  D-Glucose is linked to the complex of crr + ptsG (relation type not given)
  D-Mannose is linked to the complex of manZ + manY + manX (relation type not given)
  fruK is linked to beta-D-Fructose 1,6-bisphosphate (relation type not given)
  N-Acetyl-D-glucosamine is linked to nagE (relation type not given)
  Maltose/D-Glucose is linked to the complex of malX/LF82_450 [malX] + crr (relation type not given)
  D-Glucose/D-Glucoside is linked to LF82_585 [ptsG] (relation type not given)
  Sorbose is linked to the complex of LF82_633 [sorM] + LF82_634 [sorA] + LF82_635 [sorB] + LF82_636 [sorF] (relation type not given)
  ptsP -> npr (phosphorylation)
  npr -> ptsN (phosphorylation)
  Arbutin/Salicin is linked to bglF (relation type not given)
  Arbutin/Salicin/Cellobiose is linked to the complex of ascF + crr (relation type not given)
  N-Acetyl-D-galactosamine is linked to the complex of agaV + LF82_513 [agaE] + agaW + LF82_514 [agaF] (relation type not given)
  D-Galactosamine is linked to the complex of agaB + LF82_514 [agaF] + agad + agac (relation type not given)
  Nitrogen is linked to ptsN (relation type not given)
  alpha,alpha-Trehalose is linked to the complex of treB + crr (relation type not given)
  N-Acetylmuramate is linked to the complex of murP + crr (relation type not given)
  D-Sorbitol is linked to the complex of srlE + srlB + srlA (relation type not given)
  Galactitol is linked to the complex of unnamed protein product/gatB + gatC group + gatA group (relation type not given)
  Mannitol is linked to cmtB/cmtA/mtlA (relation type not given)
  Ascorbate is linked to the complex of ulaA + ulac + ulaB (relation type not given)
  Cellobiose/Chitobiose is linked to the complex of chbC/LF82_256 [celB] + chbB/LF82_257 [celA] + chbA/LF82_255 [celC] (relation type not given)

## Genes
  ptsI (LF82_1770): Phosphoenolpyruvate-protein phosphotransferase [K08483; EC 2.7.3.9]
  unnamed protein product (LF82_797): APEC_01; CFT073; IAI39; EDL933; EC4115; 157_H7; S88; SMS_3_5; UMN026; UTI89; corresponding to LF82_ESCLF3545 in publication : Miquel et al., PLoS One [K02784]
  ptsH (LF82_1769): Phosphocarrier protein HPr [K02784]
  LF82_585: PTS system, glucose-specific IIBC component(EC2 7 169) [K20118; EC 2.7.1.199]
  crr (LF82_0357): glucose-specific phosphotransferase enzyme IIA component [K02777; EC 2.7.1.-]
  ptsG (LF82_1768): PTS system glucose-specific EIICB component [K02779; EC 2.7.1.199]
  nagE (LF82_1443): PTS system N-acetylglucosamine-specific EIICBA component [K02804; EC 2.7.1.193]
  LF82_450: PTS system, maltose and glucose-specific II ABC component [K02791; EC 2.7.1.199, 2.7.1.208]
  malX (LF82_1267): PTS system maltose-and glucose-specific EIICB component [K02791; EC 2.7.1.199, 2.7.1.208]
  bglF (LF82_0227): PTS system beta-glucoside-specific EIIBCA component [K02757; EC 2.7.1.-]
  ascF (LF82_0159): PTS system arbutin-, cellobiose-, and salicin-specific [K02753; EC 2.7.1.-]
  treB (LF82_2298): PTS system trehalose-specific EIIBC component [K02819; EC 2.7.1.201]
  murP (LF82_1423): PTS system N-acetylmuramic acid-specific EIIBC component [K11192; EC 2.7.1.192]
  cmtB (LF82_0328): Mannitol-specific cryptic phosphotransferase enzyme IIA [K02798; EC 2.7.1.197]
  cmtA (LF82_0327): PTS system mannitol-specific cryptic EIICB component [K02800; EC 2.7.1.197]
  mtlA (LF82_1406): PTS system mannitol-specific EIICBA component [K02800; EC 2.7.1.197]
  LF82_255: PTS system, cellobiose-specific IIA component, PTSs ystem, cellobiose-specific IIA component (EC27169) [K02759; EC 2.7.1.196, 2.7.1.205]
  chbA (LF82_0290): N,N'-diacetylchitobiose-specific phosphotransferase [K02759; EC 2.7.1.196, 2.7.1.205]
  LF82_257: PTS system, cellobiose-specific IIB component, PTSs ystem, cellobiose-specific IIB component (EC27169) [K02760; EC 2.7.1.196, 2.7.1.205]
  chbB (LF82_0291): N,N'-diacetylchitobiose-specific phosphotransferase [K02760; EC 2.7.1.196, 2.7.1.205]
  LF82_256: conserved protein (EC 27169), conserved protein [K02761]
  chbC (LF82_0292): N,N'-diacetylchitobiose permease IIC component [K02761]
  manX (LF82_1271): PTS system mannose-specific EIIAB component [K02794; EC 2.7.1.191]
  manY (LF82_1272): Mannose permease IIC component [K02795]
  manZ (LF82_1273): Mannose permease IID component [K02796]
  LF82_636: sorbose PTS component (Sorbose-permease PTS system IIA component) [K02812; EC 2.7.1.206]
  LF82_635: sorbose PTS component (EC 27169) [K02813; EC 2.7.1.206]
  LF82_634: sorbose PTS component (Sorbose-permease PTS system IIC component) [K02814]
  LF82_633: PTS system, mannose-specific IID component [K02815]
  LF82_514: phosphotransferase system enzyme subunit IIA component) [K02744; EC 2.7.1.-]
  agaV (LF82_0051): N-acetylgalactosamine-specific phosphotransferase [K02745; EC 2.7.1.-]
  agaW (LF82_0052): N-acetylgalactosamine permease IIC component 2 [K02746]
  LF82_513: PTS system, N-acetylgalactosamine-specific IID component [K02747]
  agaB (LF82_0045): N-acetylgalactosamine-specific phosphotransferase [K10984; EC 2.7.1.-]
  agac (LF82_0046): N-acetylgalactosamine permease IIC component 1 [K10985]
  agad (LF82_0047): N-acetylgalactosamine permease IID component [K10986]
  srlB (LF82_2171): glucitol/sorbitol-specific phosphotransferase enzyme [K02781; EC 2.7.1.198]
  srlE (LF82_2173): glucitol/sorbitol-specific phosphotransferase enzyme [K02782; EC 2.7.1.198]
  srlA (LF82_2170): glucitol/sorbitol permease IIC component [K02783]
  LF82_323: PTS system, galactitol-specific IIA component [K02773; EC 2.7.1.200]
  LF82_326: Galactitol-specific enzyme IIA of phosphotransferase system [K02773; EC 2.7.1.200]
  gatA (LF82_0808): Galactitol-specific phosphotransferase enzyme IIA [K02773; EC 2.7.1.200]
  LF82_535: phosphotransferase system enzyme subunit [K02773; EC 2.7.1.200]
  unnamed protein product (LF82_775): ATC8739; corresponding to LF82_ESCLF2012 in publication : Miquel et al., PLoS One [K02774; EC 2.7.1.200]
  gatB (LF82_0809): Galactitol-specific phosphotransferase enzyme IIB component [K02774; EC 2.7.1.200]
  unnamed protein product (LF82_796): APEC_01; CFT073; IAI39; EDL933; EC4115; 157_H7; S88; SMS_3_5; UMN026; UTI89; corresponding to LF82_ESCLF3542 in publication : Miquel et al., PLoS One [K02774; EC 2.7.1.200]
  LF82_325: PTS system, galactitol-specific IIC component [K02775]
  LF82_536: phosphotransferase system enzyme subunit [K02775]
  LF82_322: PTS system galactitol-specific enzyme IIC component [K02775]
  gatC (LF82_0810): Galactitol permease IIC component [K02775]
  ulac (LF82_2374): Ascorbate-specific phosphotransferase enzyme IIA [K02821; EC 2.7.1.194]
  ulaB (LF82_2373): Ascorbate-specific phosphotransferase enzyme IIB [K02822; EC 2.7.1.194]
  ulaA (LF82_2372): Ascorbate-specific permease IIC component ulaA [K03475]
  fruB (LF82_0743): Multiphosphoryl transfer protein [K11183; EC 2.7.1.202]
  LF82_722: phosphoenolpyruvate-protein phosphoryltransferase PptE (EC 27169) [K23993; EC 2.7.3.9, 2.7.1.202]
  fruA (LF82_0742): PTS system fructose-specific EIIBC component [K02770; EC 2.7.1.202]
  LF82_568: PTS enzyme-II fructose [K02770; EC 2.7.1.202]
  LF82_569: PTS system, fructose-like-2 IIB component 1 (EC 27 169) [K02769; EC 2.7.1.202]
  LF82_570: phosphotransferase system(PTS), fructose-specific [K02768; EC 2.7.1.202]
  fruK (LF82_0744): 1-phosphofructokinase [K00882; EC 2.7.1.56]
  ptsP (LF82_1772): Phosphoenolpyruvate-protein phosphotransferase ptsP [K08484; EC 2.7.3.9]
  npr (LF82_1510): Phosphocarrier protein NPr [K08485]
  ptsN (LF82_1771): Nitrogen regulatory protein [K02806; EC 2.7.1.-]

This pathway is Phosphotransferase system (PTS) - Escherichia coli LF82.
KEGG pathway elf02060
Class: Environmental Information Processing > Membrane transport
